# Cationic antimicrobial peptide (CAMP) resistance - Palleronia sp. THAF1
KEGG pathway maru01503
Organism: Palleronia sp. THAF1 (Prokaryotes > Bacteria > Alphaproteobacteria > Palleronia)
Projected from a reference pathway through KEGG orthologs, so not all of it need apply to this organism.
Class: Human Diseases > Drug resistance: antimicrobial

[Interactions and regulation (reference wiring, genes placed by orthology)]
* prtC/cya2 inhibits LL-37.
* bepF2/bepF1/mdtA2 binds bepE1/bepE2.
* The complex of bepF2/bepF1/mdtA2 + bepE1/bepE2 binds bepC.
* lpxA activates KDO2-lipid A.

[Genes]
* prtC (FIU81_15520): Serralysin C precursor [K01406; EC 3.4.24.40]
* cya2 (FIU81_04290): Bifunctional hemolysin/adenylate cyclase precursor [K01406; EC 3.4.24.40]
* amiC2 (FIU81_08005): N-acetylmuramoyl-L-alanine amidase AmiC precursor [K01448; EC 3.5.1.28]
* degP1 (FIU81_02090): putative periplasmic serine endoprotease DegP-like precursor [K04771; EC 3.4.21.107]
* degP2 (FIU81_09435): putative periplasmic serine endoprotease DegP-like precursor [K04771; EC 3.4.21.107]
* bepF2 (FIU81_15545): Efflux pump periplasmic linker BepF [K03585]
* bepF1 (FIU81_12725): Efflux pump periplasmic linker BepF [K03585]
* mdtA2 (FIU81_08660): Multidrug resistance protein MdtA precursor [K03585]
* bepE1 (FIU81_08655): Efflux pump membrane transporter BepE [K18138]
* bepE2 (FIU81_12720): Efflux pump membrane transporter BepE [K18138]
* bepC (FIU81_10230): Outer membrane efflux protein BepC precursor [K12340]
* lpxA (FIU81_09385): Acyl-[acyl-carrier-protein]--UDP-N-acetylglucosamine O-acyltransferase [K00677; EC 2.3.1.129]
